terpenoid backbone biosynthesis, in Arabidopsis thaliana
Subsystem of ArabidopsisCoreModel (emilpaulitz/PCM), a genome-scale metabolic model of Arabidopsis thaliana. It holds 4 reactions and 1 gene.

1. geranylgeranyl reductase (R02063), EC 1.3.1.83
   3 H+ + 3 NADPH + Geranylgeranyl_diphosphate -> 3 NADP+ + [PR010401] Phytyl_diphosphate  (chloroplast)
   Genes: AT1G74470 [At1g74470]

2. geranylgeranyl-diphosphate:isopentenyl-diphosphate transtransferase (R07475), EC 2.5.1.81
   3 H+ + [PR0101] Isopentenyl_diphosphate + Geranylgeranyl_diphosphate -> Diphosphate, Pyrophosphate + all-trans-Pentaprenyl diphosphate  (chloroplast)
   Note: Imported from aragem model, gpr from Uniprot

3. dimethylallyl-diphosphate diphosphate-lyase (isoprene-forming) (R08199), EC 4.2.3.27
   Dimethylallyl_diphosphate -> Diphosphate, Pyrophosphate + Isoprene  (chloroplast)
   Note: Evidence and GPR from Uniprot or BRENDA

4. geranylgeranyl-diphosphate:isopentenyl-diphosphate transferase (adding 2 isopentenyl units) (R09246), EC 2.5.1.82
   3 H+ + 2 [PR0101] Isopentenyl_diphosphate + Geranylgeranyl_diphosphate -> 2 Diphosphate, Pyrophosphate + all-trans-Hexaprenyl diphosphate  (chloroplast)
   Note: Evidence and GPR from Uniprot or BRENDA